# Cardiolipin Biosynthesis CL(12:0/12:0/12:0/a-25:0) (SMP0188944)

Organism: Homo sapiens
Category: Metabolite Pathway / Metabolic

## Summary
Cardiolipin (CL) is an important component of the inner mitochondrial membrane where it constitutes about 20% of the total lipid composition. It is essential for the optimal function of numerous enzymes that are involved in mitochondrial energy metabolism (Wikipedia). Cardiolipin biosynthesis occurs mainly in the mitochondria, but there also exists an alternative synthesis route for CDP-diacylglycerol that takes place in the endoplasmic reticulum. This second route may supplement this pathway. All membrane-localized enzymes are coloured dark green in the image. First, dihydroxyacetone phosphate (or glycerone phosphate) from glycolysis is used by the cytosolic enzyme glycerol-3-phosphate dehydrogenase [NAD(+)] to synthesize sn-glycerol 3-phosphate. Second, the mitochondrial outer membrane enzyme glycerol-3-phosphate acyltransferase esterifies an acyl-group to the sn-1 position of sn-glycerol 3-phosphate to form 1-acyl-sn-glycerol 3-phosphate (lysophosphatidic acid or LPA). Third, the enzyme 1-acyl-sn-glycerol-3-phosphate acyltransferase converts LPA into phosphatidic acid (PA or 1,2-diacyl-sn-glycerol 3-phosphate) by esterifying an acyl-group to the sn-2 position of the glycerol backbone. PA is then transferred to the inner mitochondrial membrane to continue cardiolipin synthesis. Fourth, magnesium-dependent phosphatidate cytidylyltransferase catalyzes the conversion of PA into CDP-diacylglycerol. Fifth, CDP-diacylglycerol--glycerol-3-phosphate 3-phosphatidyltransferase synthesizes phosphatidylglycerophosphate (PGP). Sixth, phosphatidylglycerophosphatase and protein-tyrosine phosphatase dephosphorylates PGP to form phosphatidylglycerol (PG). Last, cardiolipin synthase catalyzes the synthesis of cardiolipin by transferring a phosphatidyl group from a second CDP-diacylglycerol to PG. It requires a divalent metal cation cofactor.

## References
PMID 16678169, PMID 21173190, PMID 22409430, PMID 18238778, PMID 16460752, PMID 24549054, PMID 7772607, PMID 14702039, PMID 17974005